AGORA 1.03 Hafnia alvei BIDMC 31: Biotin metabolism
Organism: Hafnia alvei BIDMC 31
9 reactions and 11 genes.

- L-alanine + proton + Pimeloyl-CoA <=> 8-Amino-7-oxononanoate + carbon dioxide + Coenzyme A in the cytosol. 8-amino-7-oxononanoate synthase (EC 2.3.1.47), encoded by g.209992.CDS.161.
- 8-Amino-7-oxononanoate + S-Adenosyl-L-methionine <=> S-Adenosyl-4-methylthio-2-oxobutanoate + 7,8-Diaminononanoate in the cytosol. adenosylmethionine-8-amino-7-oxononanoate transaminase (EC 2.6.1.62), encoded by g.209992.CDS.279 or g.209992.CDS.924.
- ATP + carbon dioxide + 7,8-Diaminononanoate => ADP + Dethiobiotin + 3 proton + hydrogenphosphate in the cytosol. dethiobiotin synthase (EC 6.3.3.3), encoded by g.209992.CDS.393.
- S-Adenosyl-L-methionine + Dethiobiotin + Sulfur => Biotin + 5-Deoxyadenosine + proton + L-methionine in the cytosol. Biotin synthase (EC 2.8.1.6), encoded by g.209992.CDS.5.
- Biotinyl-5-AMP + Diphosphate => ATP + Biotin + proton in the cytosol. biotin-[acetyl-CoA-carboxylase] ligase, irreversible, encoded by g.209992.CDS.4394.
- d-biotin d-sulfoxide + proton + Nicotinamide adenine dinucleotide - reduced => Biotin + Water + Nicotinamide adenine dinucleotide in the cytosol. Biotin sulfoxide reductase, encoded by g.209992.CDS.3211 or g.209992.CDS.635.
- d-biotin d-sulfoxide + proton + Nicotinamide adenine dinucleotide phosphate - reduced => Biotin + Water + Nicotinamide adenine dinucleotide phosphate in the cytosol. Biotin sulfoxide reductase (EC 1.-.-.-), encoded by g.209992.CDS.635 or g.209992.CDS.3211.
- Holocarboxylase (biotin covalent bound to Lys residue of apoC) + ATP + Bicarbonate => ADP + Carboxybiotin-carboxyl-carrier protein + proton + hydrogenphosphate in the cytosol. biotin-carboxyl-carrier-protein:carbon-dioxide ligase (ADP-forming), encoded by g.209992.CDS.4394 and g.209992.CDS.3045 and g.209992.CDS.4394 and g.209992.CDS.3125.
- Biocytin + Water => Biotin + L-lysinium(1+) in the cytosol. Biotinidase (Biotin) (EC 3.5.1.12), encoded by g.209992.CDS.4997.

Genes: g.209992.CDS.279, g.209992.CDS.924, g.209992.CDS.161, g.209992.CDS.4394, g.209992.CDS.3211, g.209992.CDS.635, g.209992.CDS.3045, g.209992.CDS.3125, g.209992.CDS.4997, g.209992.CDS.5, g.209992.CDS.393